tetradecanoate biosynthesis (mitochondria) in an organism or community that the file does not name
Subsystem of C_beijerinckii_13821 (DriesClose/Validation-PaRMMoSaHN), a genome-scale metabolic model of an organism or community that the file does not name. It holds 53 reactions and 13 genes.

reaction | equation | compartment | EC | gene rule | PMID
rxn05329_c0: (3R)-3-Hydroxybutanoyl-[acyl-carrier-protein] hydro-lyase | (R)-3-Hydroxybutanoyl-[acyl-carrier protein] → H2O + But-2-enoyl-[acyl-carrier protein] | cytosol | 4.2.1.59, 4.2.1.58, 4.2.1.60, 4.2.1.61 | EGBHEG_18905 | -
rxn07981_c0: 3-hydroxyacyl-[acyl-carrier-protein] dehydratase (n-C4:0) | (R)-3-Hydroxyacyl-[acyl-carrier protein] ⇌ H2O + But-2-enoyl-[acyl-carrier protein] | cytosol | 4.2.1.59, 4.2.1.58, 4.2.1.60, 4.2.1.61 | EGBHEG_18905 | -
rxn05330_c0: (3R)-3-Hydroxybutanoyl-[acyl-carrier-protein] hydro-lyase | D-3-Hydroxyhexanoyl-[acp] ⇌ H2O + (2E)-Hexenoyl-[acp] | cytosol | 2.3.1.86 | EGBHEG_01720 or EGBHEG_18905 | -
rxn05357_c0: Hexanoyl-[acyl-carrier protein]:oxoacyl- and enoyl-reducing and thioester-hydrolysing) | H+ + NADPH + (2E)-Hexenoyl-[acp] → NADP + Hexanoyl-ACP | cytosol | 2.3.1.86, 2.3.1.85 | EGBHEG_01720 or EGBHEG_12445 or EGBHEG_18890 | -
rxn05350_c0: hexanoyl-[acyl-carrier protein]:malonyl-[acyl-carrier-protein] C-acyltransferase (decarboxylating) | H+ + Hexanoyl-ACP + Malonyl-acyl-carrierprotein- → CO2 + 3-oxooctanoyl-acp + ACP | cytosol | 2.3.1.179, 2.3.1.41 | EGBHEG_01720 or EGBHEG_11405 or EGBHEG_18875 or EGBHEG_18895 or EGBHEG_25505 or EGBHEG_25510 or EGBHEG_25580 | -
rxn05341_c0: (3R)-3-Hydroxyoctanoyl-[acyl-carrier-protein]:NADP+ oxidoreductase | NADP + (R)-3-Hydroxyoctanoyl-[acyl-carrier protein] ⇌ H+ + NADPH + 3-oxooctanoyl-acp | cytosol | 2.3.1.86 | EGBHEG_01720 or EGBHEG_12445 or EGBHEG_14800 | -
rxn05332_c0: (3R)-3-Hydroxypalmitoyl-[acyl-carrier-protein] hydro-lyase | R-3-hydroxypalmitoyl-acyl-carrierprotein- ⇌ H2O + (2E)-Hexadecenoyl-[acp] | cytosol | 2.3.1.86 | EGBHEG_01720 or EGBHEG_18905 | -
rxn08393_c0: trans hexadecenoyl-[acp] reductase (NADPH, B-specific) | H+ + NADPH + (2E)-Hexadecenoyl-[acp] ⇌ NADP + Palmitoyl-ACP | cytosol | 1.3.1.10, 1.3.1.104, 1.3.1.39 | EGBHEG_12445 or EGBHEG_18890 | -
rxn08001_c0: 3-oxoacyl-[acyl-carrier-protein] synthase (n-C18:0) | H+ + Malonyl-acyl-carrierprotein- + Palmitoyl-ACP → CO2 + ACP + 3-Oxooctadecanoyl-[acyl-carrier protein] | cytosol | 2.3.1.179, 2.3.1.41 | EGBHEG_11405 or EGBHEG_18895 or EGBHEG_25505 or EGBHEG_25510 | -
rxn07992_c0: 3-oxoacyl-[acyl-carrier-protein] reductase (n-C18:0) | H+ + NADPH + 3-Oxooctadecanoyl-[acyl-carrier protein] ⇌ NADP + R-3-Hydroxyoctadecanoyl-acyl-carrierprotein- | cytosol | 1.1.1.100 | EGBHEG_12445 or EGBHEG_14800 | -
rxn07979_c0: 3-hydroxyacyl-[acyl-carrier-protein] dehydratase (n-C18:0) | R-3-Hydroxyoctadecanoyl-acyl-carrierprotein- → H2O + trans-octadec-2-enoyl-[acyl-carrier protein] | cytosol | 4.2.1.59, 4.2.1.58, 4.2.1.60, 4.2.1.61 | EGBHEG_18905 | -
rxn05334_c0: (3R)-3-Hydroxybutanoyl-[acyl-carrier-protein] hydro-lyase | (R)-3-Hydroxyoctanoyl-[acyl-carrier protein] → H2O + (2E)-Octenoyl-[acp] | cytosol | 2.3.1.86 | EGBHEG_01720 or EGBHEG_18905 | -
rxn05352_c0: Octanoyl-[acyl-carrier protein]:malonyl-CoA C-acyltransferase(decarboxylating, oxoacyl- and enoyl-reducing and thioester-hydrolysing) | H+ + NADPH + (2E)-Octenoyl-[acp] → NADP + Octanoyl-ACP | cytosol | 2.3.1.86, 2.3.1.85 | EGBHEG_01720 or EGBHEG_12445 or EGBHEG_18890 | -
rxn05343_c0: Octanoyl-[acyl-carrier protein]:malonyl-[acyl-carrier-protein] C-acyltransferase (decarboxylating) | H+ + Octanoyl-ACP + Malonyl-acyl-carrierprotein- → CO2 + 3-oxodecanoyl-acp + ACP | cytosol | 2.3.1.179, 2.3.1.41 | EGBHEG_01720 or EGBHEG_11405 or EGBHEG_18875 or EGBHEG_18895 or EGBHEG_25505 or EGBHEG_25510 or EGBHEG_25580 | -
rxn05338_c0: (3R)-3-Hydroxydecanoyl-[acyl-carrier-protein]:NADP+ oxidoreductase | H+ + NADPH + 3-oxodecanoyl-acp → NADP + (R)-3-Hydroxydecanoyl-[acyl-carrier protein] | cytosol | 2.3.1.86 | EGBHEG_01720 or EGBHEG_12445 or EGBHEG_14800 | -
rxn05333_c0: (3R)-3-Hydroxybutanoyl-[acyl-carrier-protein] hydro-lyase | (R)-3-Hydroxydecanoyl-[acyl-carrier protein] ⇌ H2O + (2E)-Decenoyl-[acp] | cytosol | 2.3.1.86 | EGBHEG_01720 or EGBHEG_18905 | -
rxn08438_c0: fatty-acyl-ACP hydrolase | H2O + Octanoyl-ACP → H+ + ACP + octanoate | cytosol | 3.1.2.14 | - | -
rxn05335_c0: (3R)-3-Hydroxypalmitoyl-[acyl-carrier-protein] hydro-lyase | HMA ⇌ H2O + (2E)-Tetradecenoyl-[acp] | cytosol | 2.3.1.86 | EGBHEG_01720 or EGBHEG_18905 | -
rxn05336_c0: (3R)-3-Hydroxypalmitoyl-[acyl-carrier-protein]:NADP+ oxidoreductase | NADP + R-3-hydroxypalmitoyl-acyl-carrierprotein- ⇌ H+ + NADPH + 3-oxohexadecanoyl-acp | cytosol | 2.3.1.86 | EGBHEG_01720 or EGBHEG_12445 or EGBHEG_14800 | -
rxn05337_c0: (3R)-3-Hydroxyhexanoyl-[acyl-carrier-protein]:NADP+ oxidoreductase | NADP + D-3-Hydroxyhexanoyl-[acp] ⇌ H+ + NADPH + 3-Oxohexanoyl-[acp] | cytosol | 2.3.1.86 | EGBHEG_01720 or EGBHEG_12445 or EGBHEG_14800 | -
rxn05339_c0: (3R)-3-Hydroxybutanoyl-[acyl-carrier protein]:NADP+ oxidoreductase | NADP + (R)-3-Hydroxybutanoyl-[acyl-carrier protein] ⇌ H+ + NADPH + Acetoacetyl-ACP | cytosol | 2.3.1.86 | EGBHEG_01720 or EGBHEG_12445 or EGBHEG_14800 | -
rxn05340_c0: (3R)-3-Hydroxydodecanoyl-[acyl-carrier-protein]:NADP+ oxidoreductase | NADP + D-3-Hydroxydodecanoyl-[acp] ⇌ H+ + NADPH + 3-oxododecanoyl-acp | cytosol | 2.3.1.86 | EGBHEG_01720 or EGBHEG_12445 or EGBHEG_14800 | -
rxn05342_c0: (3R)-3-Hydroxytetradecanoyl-[acyl-carrier-protein]:NADP+ oxidoreductase | NADP + HMA ⇌ H+ + NADPH + 3-oxotetradecanoyl-acp | cytosol | 2.3.1.86 | EGBHEG_01720 or EGBHEG_12445 or EGBHEG_14800 | -
rxn05344_c0: Tetradecanoyl-[acyl-carrier protein]:malonyl-[acyl-carrier-protein] C-acyltransferase (decarboxylating) | H+ + Myristoyl-ACP + Malonyl-acyl-carrierprotein- → CO2 + 3-oxohexadecanoyl-acp + ACP | cytosol | 2.3.1.179, 2.3.1.41 | EGBHEG_01720 or EGBHEG_11405 or EGBHEG_18875 or EGBHEG_18895 or EGBHEG_25505 or EGBHEG_25510 or EGBHEG_25580 | -
rxn05346_c0: butyryl-[acyl-carrier protein]:malonyl-[acyl-carrier-protein] C-acyltransferase (decarboxylating) | H+ + Butyryl-ACP + Malonyl-acyl-carrierprotein- → CO2 + 3-Oxohexanoyl-[acp] + ACP | cytosol | 2.3.1.179, 2.3.1.41 | EGBHEG_01720 or EGBHEG_11405 or EGBHEG_18875 or EGBHEG_18895 or EGBHEG_25505 or EGBHEG_25510 or EGBHEG_25580 | -
rxn05347_c0: Acyl-[acyl-carrier-protein]:malonyl-[acyl-carrier-protein] C-acyltransferase (decarboxylating) | H+ + Malonyl-acyl-carrierprotein- + Acetyl-ACP → CO2 + Acetoacetyl-ACP + ACP | cytosol | 2.3.1.179, 2.3.1.41 | EGBHEG_01720 or EGBHEG_11405 or EGBHEG_18875 or EGBHEG_18895 or EGBHEG_25505 or EGBHEG_25510 or EGBHEG_25580 | -
rxn05348_c0: Decanoyl-[acyl-carrier protein]:malonyl-[acyl-carrier-protein] C-acyltransferase (decarboxylating) | H+ + Decanoyl-ACP + Malonyl-acyl-carrierprotein- → CO2 + 3-oxododecanoyl-acp + ACP | cytosol | 2.3.1.179, 2.3.1.41 | EGBHEG_01720 or EGBHEG_11405 or EGBHEG_18875 or EGBHEG_18895 or EGBHEG_25505 or EGBHEG_25510 or EGBHEG_25580 | -
rxn05355_c0: Dodecanoyl-[acyl-carrier protein]: malonyl-CoA C-acyltransferase(decarboxylating, oxoacyl- and enoyl-reducing and thioester-hydrolysing) | H+ + NADPH + (2E)-Dodecenoyl-[acp] → NADP + Dodecanoyl-ACP | cytosol | 2.3.1.86, 2.3.1.85 | EGBHEG_01720 or EGBHEG_12445 or EGBHEG_18890 | -
rxn05345_c0: dodecanoyl-[acyl-carrier-protein]:malonyl-[acyl-carrier-protein] C-acyltransferase (decarboxylating) | H+ + Dodecanoyl-ACP + Malonyl-acyl-carrierprotein- → CO2 + 3-oxotetradecanoyl-acp + ACP | cytosol | 2.3.1.179, 2.3.1.41 | EGBHEG_01720 or EGBHEG_11405 or EGBHEG_18875 or EGBHEG_18895 or EGBHEG_25505 or EGBHEG_25510 or EGBHEG_25580 | -
rxn06556_c0: Dodecanoyl-[acyl-carrier-protein] hydrolase | H2O + Dodecanoyl-ACP → H+ + ACP + ddca | cytosol | 3.1.2.21 | EGBHEG_07090 or EGBHEG_20760 | -
rxn05995_c0: Acyl-[acyl-carrier protein]:NADP+ oxidoreductase (A-specific) | H+ + NADPH + trans-2,3-Dehydroacyl-[acyl-carrier protein] → NADP + Acyl-[acyl-carrier protein] | cytosol | 1.3.1.10, 1.3.1.104, 1.3.1.39 | EGBHEG_12445 or EGBHEG_18890 | -
rxn06698_c0: (3R)-3-Hydroxypalmitoyl-[acyl-carrier protein] hydro-lyase | R-3-hydroxypalmitoyl-acyl-carrierprotein- ⇌ H2O + 2-Hexadecenoyl-[acyl-carrier protein] | cytosol | 4.2.1.59, 4.2.1.58, 4.2.1.60, 4.2.1.61 | EGBHEG_18905 | -
rxn07997_c0: 3-oxoacyl-[acyl-carrier-protein] synthase (n-C12:1) | H+ + Malonyl-acyl-carrierprotein- + cis-dec-3-enoyl-[acyl-carrier protein] → CO2 + ACP + 3-oxo-cis-dodec-5-enoyl-[acyl-carrier protein] | cytosol | 2.3.1.179, 2.3.1.41 | EGBHEG_11405 or EGBHEG_18895 or EGBHEG_25505 or EGBHEG_25510 | -
rxn07987_c0: 3-oxoacyl-[acyl-carrier-protein] reductase (n-C12:1) | H+ + NADPH + 3-oxo-cis-dodec-5-enoyl-[acyl-carrier protein] ⇌ NADP + (R)-3-hydroxy-cis-dodec-5-enoyl-[acyl-carrier protein] | cytosol | 1.1.1.100 | EGBHEG_12445 or EGBHEG_14800 | -
rxn07976_c0: 3-hydroxyacyl-[acyl-carrier-protein] dehydratase (n-C12:1) | (R)-3-hydroxy-cis-dodec-5-enoyl-[acyl-carrier protein] → H2O + trans-3-cis-5-dodecenoyl-[acyl-carrier protein] | cytosol | 4.2.1.59, 4.2.1.58, 4.2.1.60, 4.2.1.61 | EGBHEG_18905 | -
rxn07998_c0: 3-oxoacyl-[acyl-carrier-protein] synthase (n-C14:1) | H+ + Malonyl-acyl-carrierprotein- + cis-dodec-5-enoyl-[acyl-carrier protein] → CO2 + ACP + 3-oxo-cis-myristol-7-eoyl-[acyl-carrier protein] | cytosol | 2.3.1.179, 2.3.1.41 | EGBHEG_11405 or EGBHEG_18895 or EGBHEG_25505 or EGBHEG_25510 | -
rxn07989_c0: 3-oxoacyl-[acyl-carrier-protein] reductase (n-C14:1) | H+ + NADPH + 3-oxo-cis-myristol-7-eoyl-[acyl-carrier protein] ⇌ NADP + (R)-3-hydroxy-cis-myristol-7-eoyl-[acyl-carrier protein] | cytosol | 1.1.1.100 | EGBHEG_12445 or EGBHEG_14800 | -
rxn07977_c0: 3-hydroxyacyl-[acyl-carrier-protein] dehydratase (n-C14:1) | (R)-3-hydroxy-cis-myristol-7-eoyl-[acyl-carrier protein] → H2O + trans-3-cis-7-myristoleoyl-[acyl-carrier protein] | cytosol | 4.2.1.59, 4.2.1.58, 4.2.1.60, 4.2.1.61 | EGBHEG_18905 | -
rxn08000_c0: 3-oxoacyl-[acyl-carrier-protein] synthase (n-C16:1) | H+ + Malonyl-acyl-carrierprotein- + Tetradecenoyl-ACP → CO2 + ACP + 3-oxo-cis-palm-9-eoyl-[acyl-carrier protein] | cytosol | 2.3.1.179, 2.3.1.41 | EGBHEG_11405 or EGBHEG_18895 or EGBHEG_25505 or EGBHEG_25510 | -
rxn07991_c0: 3-oxoacyl-[acyl-carrier-protein] reductase (n-C16:1) | H+ + NADPH + 3-oxo-cis-palm-9-eoyl-[acyl-carrier protein] ⇌ NADP + (R)-3-hydroxy-cis-palm-9-eoyl-[acyl-carrier protein] | cytosol | 1.1.1.100 | EGBHEG_12445 or EGBHEG_14800 | -
rxn07978_c0: 3-hydroxyacyl-[acyl-carrier-protein] dehydratase (n-C16:1) | (R)-3-hydroxy-cis-palm-9-eoyl-[acyl-carrier protein] → H2O + trans-3-cis-9-palmitoleoyl-[acyl-carrier protein] | cytosol | 4.2.1.59, 4.2.1.58, 4.2.1.60, 4.2.1.61 | EGBHEG_18905 | -
rxn08002_c0: 3-oxoacyl-[acyl-carrier-protein] synthase (n-C18:1) | H+ + Malonyl-acyl-carrierprotein- + Hexadecenoyl-ACP → CO2 + ACP + 3-oxo-cis-vacc-11-enoyl-[acyl-carrier protein] | cytosol | 2.3.1.179, 2.3.1.41 | EGBHEG_11405 or EGBHEG_18895 or EGBHEG_25505 or EGBHEG_25510 | -
rxn07993_c0: 3-oxoacyl-[acyl-carrier-protein] reductase (n-C18:1) | H+ + NADPH + 3-oxo-cis-vacc-11-enoyl-[acyl-carrier protein] ⇌ NADP + (R)-3-hydroxy-cis-vacc-11-enoyl-[acyl-carrier protein] | cytosol | 1.1.1.100 | EGBHEG_12445 or EGBHEG_14800 | -
rxn07980_c0: 3-hydroxyacyl-[acyl-carrier-protein] dehydratase (n-C18:1) | (R)-3-hydroxy-cis-vacc-11-enoyl-[acyl-carrier protein] → H2O + trans-3-cis-11-vacceoyl-[acyl-carrier protein] | cytosol | 4.2.1.59, 4.2.1.58, 4.2.1.60, 4.2.1.61 | EGBHEG_18905 | -
rxn08433_c0: fatty-acyl-ACP hydrolase | H2O + Decanoyl-ACP → H+ + ACP + Decanoate | cytosol | 3.1.2.14 | - | -
rxn08434_c0: fatty-acyl-ACP hydrolase | H2O + Myristoyl-ACP → H+ + ACP + Myristic acid | cytosol | 3.1.2.14 | - | -
rxn09456_c0: fatty-acyl-ACP hydrolase | H2O + Octadecanoyl-ACP → H+ + ACP + ocdca | cytosol | 3.1.2.14 | - | -
rxn13667_c0: b-ketoacyl synthetase (Iso-C14:0) | 12 H+ + 8 NADPH + 4 Malonyl-acyl-carrierprotein- + Iso-C6:0 ACP → 4 H2O + 4 CO2 + 8 NADP + 4 ACP + Iso-C14:0 ACP | cytosol | 2.3.1.179, 2.3.1.41 | EGBHEG_11405 or EGBHEG_18895 or EGBHEG_25505 or EGBHEG_25510 | -
rxn13668_c0: b-ketoacyl synthetase (Iso-C15:0) | 12 H+ + 8 NADPH + 4 Malonyl-acyl-carrierprotein- + Iso-C7:0 ACP → 4 H2O + 4 CO2 + 8 NADP + 4 ACP + iso-C15:0 ACP | cytosol | 2.3.1.179, 2.3.1.41 | EGBHEG_11405 or EGBHEG_18895 or EGBHEG_25505 or EGBHEG_25510 | -
rxn13669_c0: b-ketoacyl synthetase (C15:0) | 15 H+ + 10 NADPH + 5 Malonyl-acyl-carrierprotein- + Fatty Acid (n-C5:0 ACP) → 5 H2O + 5 CO2 + 10 NADP + 5 ACP + pentadecanoyl-ACP (n-C15:0ACP) | cytosol | 2.3.1.179, 2.3.1.41 | EGBHEG_11405 or EGBHEG_18895 or EGBHEG_25505 or EGBHEG_25510 | -
rxn13671_c0: b-ketoacyl synthetase (Iso-C16:0) | 15 H+ + 10 NADPH + 5 Malonyl-acyl-carrierprotein- + Iso-C6:0 ACP → 5 H2O + 5 CO2 + 10 NADP + 5 ACP + Iso-C16:0 ACP | cytosol | 2.3.1.179, 2.3.1.41 | EGBHEG_11405 or EGBHEG_18895 or EGBHEG_25505 or EGBHEG_25510 | -
rxn13673_c0: b-ketoacyl synthetase (C17:0) | 18 H+ + 12 NADPH + 6 Malonyl-acyl-carrierprotein- + Fatty Acid (n-C5:0 ACP) → 6 H2O + 6 CO2 + 12 NADP + 6 ACP + heptadecanoyl-ACP (n-C17:0ACP) | cytosol | 2.3.1.179, 2.3.1.41 | EGBHEG_11405 or EGBHEG_18895 or EGBHEG_25505 or EGBHEG_25510 | -
rxn34724_c0: RXN-9548 | H2O + Stearoyl-[acyl-carrier protein] → H+ + ACP + ocdca | cytosol | 3.1.2.14 | - | -